iPae_1146_medium (maxm4/paSAmcs): Tyrosine metabolism
Organism: Pseudomonas aeruginosa PAO1
8 reactions and 17 genes.

1. 4-hydroxyphenylacetate 3-monooxygenase, EC 1.14.14.9
   NADH + H+ + O2 + 4-Hydroxyphenylacetate => NAD + H2O + Homoprotocatechuate  (cytoplasm)
   Genes: hpaA [PA4091] and hpaC [PA4092]

2. homoprotocatechuate 2,3-dioxygenase, EC 1.13.11.15
   O2 + Homoprotocatechuate => H+ + 5-Carboxymethyl-2-hydroxymuconic semialdehyde  (cytoplasm)
   Genes: hpcB [PA4124]

3. 5-carboxy-2-hydroxymuconate semialdehyde dehydrogenase, EC 1.2.1.45, 1.2.1.60
   NAD + H2O + 5-Carboxymethyl-2-hydroxymuconic semialdehyde => NADH + 2 H+ + 5-Carboxymethyl-2-hydroxymuconate  (cytoplasm)
   Genes: hpcC [PA4123]

4. 3-hydroxyphenylacetate-3-monooxygenase small chain, EC 1.14.14.9
   FADH2 + O2 + 3-Hydroxyphenylacetate => FAD + H+ + H2O + Homoprotocatechuate  (cytoplasm)
   Genes: hpaA [PA4091] and hpaC [PA4092]

5. tyrosine transaminase, EC 2.6.1.1, 2.6.1.1, 2.6.1.9, 2.6.1.5, 2.6.1.57, 2.6.1.9
   2-Oxoglutarate + L-Tyrosine <=> L-Glutamate + p-hydroxyphenylpyruvate  (cytoplasm)
   Genes: PA4722 or PA3798 or PA4132 or PA2032 or PA2828 or PA2897 or PA3659

6. homogentisate 1,2-dioxygenase, EC 1.13.11.5
   O2 + Homogentisate => H+ + 4-Maleylacetoacetate  (cytoplasm)
   Genes: hmgA [PA2009]

7. maleylacetoacetate isomerase, EC 5.2.1.2
   4-Maleylacetoacetate <=> Fumarylacetoacetate  (cytoplasm)
   Genes: PA1655 or maiA [PA2007] or PA2473 or PA3035

8. fumarylacetoacetase, EC 3.7.1.2
   H2O + Fumarylacetoacetate => H+ + Fumarate + Acetoacetate  (cytoplasm)
   Genes: fahA [PA2008]

Genes: hpaA, hpaC, hpcC, PA1655, maiA, PA2473, PA3035, PA4722, PA3798, PA4132, PA2032, PA2828, PA2897, PA3659, fahA, hmgA, hpcB